Pyruvate metabolism in Latilactobacillus sakei
Subsystem of Lactobacillus sakei strain FLEC01 (Tjmoutinho/Lactobacillus), a genome-scale metabolic model of Latilactobacillus sakei. It holds 8 reactions and 15 genes.
The model file names no subsystems; reactions are grouped by the subsystem or pathway that their identifiers have in BiGG, VMH, KEGG or MetaCyc, so a group may be only a fragment of its pathway.

1. oxaloacetate carboxy-lyase (pyruvate-forming), EC 1.1.1.38, 1.1.1.40, 4.1.1.112
   Oxaloacetate + H+ => CO2 + Pyruvate  (cytosol)
   Genes: 1599__SBML_DOTESBML_DOT__peg_._1228 or 1599__SBML_DOTESBML_DOT__peg_._1236 or 1599__SBML_DOTESBML_DOT__peg_._1235 or 1599__SBML_DOTESBML_DOT__peg_._911

2. Pyruvate:oxygen 2-oxidoreductase (phosphorylating), EC 1.2.3.3
   O2 + Phosphate + Pyruvate + H+ => CO2 + H2O2 + Acetylphosphate  (cytosol)
   Genes: 1599__SBML_DOTESBML_DOT__peg_._1193 or 1599__SBML_DOTESBML_DOT__peg_._1853

3. diphosphate:acetate phosphotransferase, EC 2.7.2.12
   PPi + Acetate <=> Phosphate + Acetylphosphate  (cytosol)
   Genes: 1599__SBML_DOTESBML_DOT__peg_._396 or 1599__SBML_DOTESBML_DOT__peg_._71

4. (S)-Lactate:ferricytochrome-c 2-oxidoreductase, EC 1.1.2.3
   2 Cytochrome c3+ + L-Lactate <=> Pyruvate + 2 H+ + 2 Cytochrome c2+  (cytosol)
   Genes: 1599__SBML_DOTESBML_DOT__peg_._1617 or 1599__SBML_DOTESBML_DOT__peg_._468

5. ATP:pyruvate,phosphate phosphotransferase, EC 2.7.9.1
   ATP + Phosphate + Pyruvate <=> PPi + AMP + Phosphoenolpyruvate + 2 H+  (cytosol)
   Genes: 1599__SBML_DOTESBML_DOT__peg_._1146

6. Acetyl-CoA:formate C-acetyltransferase, EC 2.3.1.54
   Acetyl-CoA + Formate <=> CoA + Pyruvate  (cytosol)
   Genes: 1599__SBML_DOTESBML_DOT__peg_._977 or 1599__SBML_DOTESBML_DOT__peg_._976

7. (S)-malate:NAD+ oxidoreductase (decarboxylating), EC 1.1.1.38, 1.1.1.39
   NAD + L-Malate => NADH + CO2 + Pyruvate  (cytosol)
   Genes: 1599__SBML_DOTESBML_DOT__peg_._465

8. (S)-lactate acetaldehyde-lyase (formate-forming), EC 4.1.2.36
   L-Lactate <=> Formate + Acetaldehyde  (cytosol)
   Genes: 1599__SBML_DOTESBML_DOT__peg_._802

Genes: 1599__SBML_DOTESBML_DOT__peg_._1193, 1599__SBML_DOTESBML_DOT__peg_._1853, 1599__SBML_DOTESBML_DOT__peg_._1228, 1599__SBML_DOTESBML_DOT__peg_._1236, 1599__SBML_DOTESBML_DOT__peg_._1235, 1599__SBML_DOTESBML_DOT__peg_._911, 1599__SBML_DOTESBML_DOT__peg_._1617, 1599__SBML_DOTESBML_DOT__peg_._468, 1599__SBML_DOTESBML_DOT__peg_._1146, 1599__SBML_DOTESBML_DOT__peg_._465, 1599__SBML_DOTESBML_DOT__peg_._396, 1599__SBML_DOTESBML_DOT__peg_._71, 1599__SBML_DOTESBML_DOT__peg_._802, 1599__SBML_DOTESBML_DOT__peg_._977, 1599__SBML_DOTESBML_DOT__peg_._976